One subsystem of BPE_RA1 (Devlin-Moyer/macaw), a genome-scale metabolic model of an organism or community that the file does not name: 20 reactions and 15 genes.

1. 5-aminolevulinate hydro-lyase (adding 5-aminolevulinate and cyclizing; porphobilinogen-forming), EC 4.2.1.24
   2 5-Aminolevulinate <-> 2 H2O + Porphobilinogen  (system)
   Genes: BP3648

2. porphobilinogen:(4-[2-carboxyethyl]-3-[carboxymethyl]pyrrol-2-yl)methyltransferase (hydrolysing);, EC 2.5.1.61
   H2O + 4 Porphobilinogen <-> 4 Ammonia + Hydroxymethylbilane  (system)
   Genes: BP2537

3. Hydroxymethylbilane hydro-lyase(cyclizing), EC 4.2.1.75
   Hydroxymethylbilane <-> H2O + Uroporphyrinogen III  (system)
   Genes: BP2535 or BP2536

4. S-adenosyl-L-methionine:uroporphyrin-III C-methyltransferase, EC 2.1.1.107
   2 S-Adenosyl-L-methionine + Uroporphyrinogen III <-> 2 S-Adenosyl-L-homocysteine + Precorrin 2  (system)
   Genes: BP1055 or BP2535 or BP2536

5. S-Adenosyl-L-methionine:uroporphyrin-III C-methyltransferase, EC 1.3.1.76
   NAD+ + Precorrin 2 <-> NADH + H+ + Sirohydrochlorin  (system)
   Genes: BP1055

6. S-Adenosyl-L-methionine:uroporphyrin-III C-methyltransferase, EC 4.99.1.4
   2 H+ + Siroheme <-> Sirohydrochlorin + Fe2+  (system)
   Genes: BP1055

7. Fe(II):oxygen oxidoreductase;, EC 1.16.3.1
   Oxygen + 4 H+ + 4 Fe2+ -> 2 H2O + 4 Fe3+  (system)
   Genes: BP0174

8. protoheme ferro-lyase (protoporphyrin-forming), EC 4.99.1.1
   Protoporphyrin + Fe2+ <-> Heme + 2 H+  (system)
   Genes: BP2503

9. protoheme IX farnesyltransferase, EC 2.5.1.-
   H2O + Heme + trans,trans-Farnesyl diphosphate <-> Diphosphate + Heme O  (system)
   Genes: BP3735

10. rxn05121
   Heme O <-> Heme A  (system)
   Genes: BP3736

11. Fe-coproporphyrin-III ferro-lyase (coproporphyrin-III-forming), EC 4.99.1.9
   2 H+ + Fe-coproporphyrin III <-> Coproporphyrin III + Fe2+  (system)
   Genes: BP2503

12. Uroporphyrinogen-III carboxy-lyase, EC 4.1.1.37
   Uroporphyrinogen III <-> 4 CO2 + Coproporphyrinogen III  (system)
   Genes: BP3291

13. Coproporphyrinogen:oxygen oxidoreductase(decarboxylating), EC 1.3.3.3
   Oxygen + Coproporphyrinogen III <-> 2 H2O + 2 CO2 + Protoporphyrinogen IX  (system)
   Genes: BP2310

14. ATP:cob(I)alamin Co-beta-adenosyltransferase, EC 2.5.1.17
   ATP + Cob(I)alamin <-> Cobamide coenzyme + Triphosphate  (system)
   Genes: BP3090

15. ATP:cob(I)yrinic acid-a,c-diamide Cobeta-adenosyltransferase, EC 2.5.1.17
   ATP + Cob(I)yrinate a,c diamide <-> Triphosphate + Adenosyl cobyrinate a,c diamide  (system)
   Genes: BP3090

16. (S)-4-Amino-5-oxopentanoate 4,5-aminomutase, EC 5.4.3.8
   5-Aminolevulinate <-> (S)-4-Amino-5-oxopentanoate  (system)
   Genes: BP0315

17. L-glutamate-semialdehyde: NADP+ oxidoreductase(L-glutamyl-tRNA(Glu)-forming), EC 1.2.1.70
   NADPH + H+ + L-Glutamyl-tRNA(Glu) <-> NADP+ + tRNA(Glu) + (S)-4-Amino-5-oxopentanoate  (system)
   Genes: BP0677

18. L-glutamate:tRNA(Glu) ligase (AMP-forming), EC 6.1.1.17, 6.1.1.24
   ATP + L-Glutamate + tRNA(Glu) <-> Diphosphate + AMP + L-Glutamyl-tRNA(Glu)  (system)
   Genes: BP2978

19. Uroporphyrinogen I carboxy-lyase, EC 4.1.1.37
   Uroporphyrinogen I <-> 4 CO2 + Coproporphyrinogen I  (system)
   Genes: BP3291

20. ATP:cobinamide Cobeta-adenosyltransferase, EC 2.5.1.17
   ATP + Cobinamide -> Triphosphate + Adenosyl cobinamide  (system)
   Genes: BP3090

Subsystem: Porphyrin and chlorophyll metabolism